Pyruvate metabolism in Lactobacillus rhamnosus R0011
Subsystem of AGORA2 Lactobacillus rhamnosus R0011, a genome-scale metabolic model of Lactobacillus rhamnosus R0011, version 2.01. It holds 21 reactions and 41 genes.
Reactions are grouped by the subsystem they have in other AGORA2 strains.

1. Acyl-CoA hydrolase
   Acyl coenzyme A + H2O ⇌ R total + CoA + 2 H+  (cytoplasm)
   Genes: R0011_RS02135

2. (R)-Acetoin racemase
   (R)-Acetoin ⇌ (S)-Acetoin  (cytoplasm)
   Genes: WP_005684370.1 or R0011_RS09975 or R0011_RS01185 or WP_005713148.1

3. alcohol dehydrogenase (glycerol), EC 1.1.1.1
   D-Glyceraldehyde + H+ + NADH ⇌ Glycerol + NAD+  (cytoplasm)
   Genes: R0011_RS03865 or R0011_RS08160 or WP_044433992.1 or WP_005714272.1
   MetaNetX MNXR68334

4. alcohol dehydrogenase (butanol), EC 1.1.1.-
   butanol + NAD+ ⇌ Butanal + H+ + NADH  (cytoplasm)
   Genes: unknown gene and R0011_RS01460
   MetaNetX MNXR15352

5. Dihydroxyacetone phosphotransferase, EC 2.7.1.121
   glycerone + Phosphoenolpyruvate → Dihydroxyacetone phosphate + Pyruvate  (cytoplasm)
   Genes: R0011_RS04885 or R0011_RS04885 or R0011_RS04880 or R0011_RS04875
   MetaNetX MNXR1539

6. 2-aceto-2-hydroxybutanoate synthase, EC 2.2.1.6
   2-Oxobutanoate + H+ + Pyruvate → (S)-2-Aceto-2-hydroxybutanoate + CO2  (cytoplasm)
   Genes: alsS [WP_005686061.1]
   MetaNetX MNXR76182

7. D-Lactate Dehydrogenase, EC 1.1.1.28
   D-lactate + NAD+ ⇌ H+ + NADH + Pyruvate  (cytoplasm)
   Genes: R0011_RS01255 or R0011_RS06380 or R0011_RS01255 or R0011_RS06380
   Rhea 16372; KEGG R00704; MetaNetX MNXR101037

8. pyruvate formate lyase, EC 2.3.1.54
   CoA + Pyruvate → Acetyl-CoA + Formate  (cytoplasm)
   Genes: R0011_RS10960 or R0011_RS10955
   MetaNetX MNXR4175

9. acetaldehyde dehydrogenase (acetylating), EC 1.2.1.10
   Acetaldehyde + CoA + NAD+ ⇌ Acetyl-CoA + H+ + NADH  (cytoplasm)
   Genes: R0011_RS03865
   MetaNetX MNXR353

10. Acetyl-CoA:carbon-dioxide ligase (ADP-forming), EC 6.4.1.2
   Acetyl-CoA + Carboxybiotin-carboxyl-carrier protein → Holocarboxylase (biotin covalent bound to Lys residue of apoC) + Malonyl-CoA  (cytoplasm)
   Genes: R0011_RS01530 and R0011_RS01525
   MetaNetX MNXR48676

11. phosphotransacetylase, EC 2.3.1.8
   Acetyl-CoA + phosphate ⇌ Acetyl phosphate + CoA  (cytoplasm)
   Genes: R0011_RS12805 or WP_005711880.1
   MetaNetX MNXR4502

12. acetate kinase, EC 2.7.2.1
   Acetate + ATP ⇌ Acetyl phosphate + ADP  (cytoplasm)
   Genes: R0011_RS01155 or WP_005714337.1 or R0011_RS06245 or WP_005713164.1
   MetaNetX MNXR390

13. pyruvate oxidase, EC 1.2.2.2
   H2O + Pyruvate + Ubiquinone-8 → Acetate + CO2 + Ubiquinol-8  (cytoplasm)
   Genes: R0011_RS04805
   MetaNetX MNXR55841

14. pyruvate oxidase, EC 1.2.3.3
   H+ + O2 + phosphate + Pyruvate → Acetyl phosphate + CO2 + Hydrogen peroxide  (cytoplasm)
   Genes: WP_005714046.1 or R0011_RS09175 or WP_005709649.1 or WP_005713093.1 or R0011_RS01325
   MetaNetX MNXR4372

15. D-Lactate dehydrogenase irreversible, EC 1.1.2.4, 1.1.2.5
   2 Ferricytochrome c + D-lactate → 2 Ferrocytochrome C + 2 H+ + Pyruvate  (cytoplasm)
   Genes: R0011_RS01255 or R0011_RS06380
   MetaNetX MNXR68632

16. S lactate acetaldehyde lyase formate forming
   L-lactate → Acetaldehyde + Formate  (cytoplasm)
   Genes: R0011_RS05720 or R0011_RS07035

17. D-lactate dehydrogenase, EC 1.1.2.4
   D-lactate + Ubiquinone-8 → Pyruvate + Ubiquinol-8  (cytoplasm)
   Genes: R0011_RS06380 or R0011_RS01255
   MetaNetX MNXR69308

18. L-Lactate dehydrogenase, irreversible
   2 Ferricytochrome c + L-lactate → 2 Ferrocytochrome C + 2 H+ + Pyruvate  (cytoplasm)
   Genes: R0011_RS11430 or R0011_RS04525 or R0011_RS08555 or WP_005684194.1 or EL173_RS12990 [WP_003662706.1] or R0011_RS08865

19. L-Lactate dehydrogenase (ubiquinone), EC 1.1.2.3
   L-lactate + Ubiquinone-8 → Pyruvate + Ubiquinol-8  (cytoplasm)
   Genes: R0011_RS08865 or EL173_RS12990 [WP_003662706.1] or R0011_RS08555 or R0011_RS11430 or R0011_RS04525 or WP_005684194.1
   MetaNetX MNXR55668

20. L-Lactate dehydrogenase (menaquinone), EC 1.1.2.3
   L-lactate + Menaquinone 8 → Menaquinol 8 + Pyruvate  (cytoplasm)
   Genes: WP_005684194.1 or R0011_RS11430 or R0011_RS04525 or R0011_RS08555 or EL173_RS12990 [WP_003662706.1] or R0011_RS08865
   MetaNetX MNXR69304

21. Malic Enzyme (NADP), EC 1.1.1.40
   L-malate + NADP+ → CO2 + NADPH + Pyruvate  (cytoplasm)
   Genes: R0011_RS07300
   Rhea 18256; KEGG R00216; MetaNetX MNXR101443

Genes: R0011_RS03865, R0011_RS01530, R0011_RS01525, alsS, R0011_RS01155, WP_005714337.1, R0011_RS06245, WP_005713164.1, R0011_RS02135, WP_005684370.1, R0011_RS09975, R0011_RS01185, WP_005713148.1, R0011_RS08160, WP_044433992.1, WP_005714272.1, R0011_RS01460, R0011_RS04885, R0011_RS04880, R0011_RS04875, R0011_RS01255, R0011_RS06380, R0011_RS05720, R0011_RS07035, R0011_RS11430, R0011_RS04525, R0011_RS08555, WP_005684194.1, EL173_RS12990, R0011_RS08865, R0011_RS07300, R0011_RS10960, R0011_RS10955, R0011_RS04805, R0011_RS12805, WP_005711880.1, WP_005714046.1, R0011_RS09175, WP_005709649.1, WP_005713093.1, R0011_RS01325